Pathway: Vitamin B6 metabolism - Undibacterium sp. YM2
KEGG pathway uny00750
Organism: Undibacterium sp. YM2 (Prokaryotes > Bacteria > Betaproteobacteria > Undibacterium)
The steps and any description are KEGG's general ones. This genome's genes are matched to them by orthology.
Only part of this genome's gene assignments is listed here.
Class: Metabolism > Metabolism of cofactors and vitamins

[Pyridoxal phosphate biosynthesis, erythrose-4P => pyridoxal-P (module M00124, partly present)]
1) D-Erythrose 4-phosphate <=> 4-Phospho-D-erythronate. Reaction R01825.
2) 4-Phospho-D-erythronate <=> 2-Oxo-3-hydroxy-4-phosphobutanoate. Reaction R04210.
3) 2-Oxo-3-hydroxy-4-phosphobutanoate <=> O-Phospho-4-hydroxy-L-threonine. O-Phospho-4-hydroxy-L-threonine + 2-Oxoglutarate <=> 2-Oxo-3-hydroxy-4-phosphobutanoate + L-Glutamate (R05085, EC 2.6.1.52). Catalysed by phosphoserine aminotransferase: serC (UNDYM_3581).
4) O-Phospho-4-hydroxy-L-threonine => 2-Amino-3-oxo-4-phosphonooxybutyrate. O-Phospho-4-hydroxy-L-threonine + NAD+ <=> 2-Amino-3-oxo-4-phosphonooxybutyrate + NADH + H+ (R05681, EC 1.1.1.262). Catalysed by 4-hydroxythreonine-4-phosphate dehydrogenase: pdxA (UNDYM_1002).
5) 2-Amino-3-oxo-4-phosphonooxybutyrate => 3-Amino-2-oxopropyl phosphate. 2-Amino-3-oxo-4-phosphonooxybutyrate <=> 3-Amino-2-oxopropyl phosphate + CO2 (R07406, EC 1.1.1.262). Catalysed by 4-hydroxythreonine-4-phosphate dehydrogenase: pdxA.
6) 3-Amino-2-oxopropyl phosphate => Pyridoxine phosphate. 3-Amino-2-oxopropyl phosphate + 1-Deoxy-D-xylulose 5-phosphate <=> Pyridoxine phosphate + Orthophosphate + 2 H2O (R05838, EC 2.6.99.2). Catalysed by pyridoxine 5-phosphate synthase: pdxJ (UNDYM_1996), pdxJ (UNDYM_5368).
7) Pyridoxine phosphate => Pyridoxal phosphate. Pyridoxine phosphate + Oxygen <=> Hydrogen peroxide + Pyridoxal phosphate (R00278, EC 1.4.3.5). Catalysed by pyridoxamine 5'-phosphate oxidase: pdxH (UNDYM_1242).

[Further reactions]
- O-Phospho-4-hydroxy-L-threonine => 4-Hydroxy-L-threonine. O-Phospho-4-hydroxy-L-threonine + H2O <=> 4-Hydroxy-L-threonine + Orthophosphate (R05086, EC 4.2.3.1). Catalysed by threonine synthase: thrC (UNDYM_2702).
- Pyridoxine <=> Pyridoxal. Pyridoxine + NADP+ <=> Pyridoxal + NADPH + H+ (R01708, EC 1.1.1.65). Catalysed by pyridoxine 4-dehydrogenase: ydbC (UNDYM_4266).
- Pyridoxine <=> Pyridoxal. Pyridoxine + Oxygen <=> Pyridoxal + Hydrogen peroxide (R01711, EC 1.4.3.5). Catalysed by pyridoxamine 5'-phosphate oxidase: pdxH.
- Pyridoxamine phosphate => Pyridoxal phosphate. Pyridoxamine phosphate + H2O + Oxygen <=> Pyridoxal phosphate + Ammonia + Hydrogen peroxide (R00277, EC 1.4.3.5). Catalysed by pyridoxamine 5'-phosphate oxidase: pdxH.
- Pyridoxamine <=> Pyridoxal. Pyridoxamine + H2O + Oxygen <=> Pyridoxal + Ammonia + Hydrogen peroxide (R01710, EC 1.4.3.5). Catalysed by pyridoxamine 5'-phosphate oxidase: pdxH.
